SRR9220228.asm1 (Gibbons-Lab/2021_microbiome_course_data): Energy Metabolism
Organism: an organism or community that the file does not name
7 reactions and 15 genes.
The model file names no subsystems; reactions are grouped by the subsystem or pathway that their identifiers have in BiGG, VMH, KEGG or MetaCyc, so a group may be only a fragment of its pathway.

- 2 Ferrocytochrome C [cytosol] + 4 H+ [cytosol] + 0.5 O2 [cytosol] => 2 Ferricytochrome c [cytosol] + H2O [cytosol] + 2 H+ [periplasm]. Cytochrome-c oxidase (2 protons translocated) periplasm (EC 1.9.3.1), encoded by k141_69_57 and k141_69_58.
- Ferricytochrome c + Ferrocytochrome c C42H53FeN8O6S2 <=> Ferricytochrome b + Ferrocytochrome C in the cytosol. Cytochrome b Cytochrome c electron transfer, encoded by k141_42_22.
- 2 Ferricytochrome b [cytosol] + Menaquinol 8 [cytosol] => 2 Ferrocytochrome c C42H53FeN8O6S2 [cytosol] + 2 H+ [periplasm] + Menaquinone 8 [cytosol]. Cytochrome b Menaquinone oxidoreductase, encoded by k141_221_38.
- FADH2 + Menaquinone 8 => FAD + Menaquinol 8 in the cytosol. Menaquinone:FAD oxidoreductase, encoded by k141_221_10 or k141_221_9 or k141_412_146.
- 2 Ferricytochrome c [cytosol] + H+ [cytosol] + Menaquinol 8 [cytosol] => 2 Ferrocytochrome C [cytosol] + 3 H+ [periplasm] + Menaquinone 8 [cytosol]. Menaquinone cytochrome oxidoreductase (periplasmic) 3 proton translocated / 2e-, encoded by k141_372_44.
- Formate [periplasm] + 3 H+ [cytosol] + Menaquinone 8 [cytosol] => CO2 [periplasm] + 2 H+ [periplasm] + Menaquinol 8 [cytosol]. Formate Dehydrogenase (menaquinone-8) (periplasm) 2 protons (EC 1.2.2.1), encoded by k141_53_19 and k141_53_20.
- Hydrogen [cytosol] + 2 H+ [cytosol] + Menaquinone 8 [cytosol] => 2 H+ [extracellular space] + Menaquinol 8 [cytosol]. Hydrogenase (menaquinone8: 2 protons), encoded by k141_216_209 and k141_299_115 and k141_299_95 and k141_299_96 and k141_485_115.

Genes: k141_69_57, k141_69_58, k141_42_22, k141_221_38, k141_372_44, k141_221_10, k141_221_9, k141_412_146, k141_53_19, k141_53_20, k141_216_209, k141_299_115, k141_299_95, k141_299_96, k141_485_115